# 1-Acyl-sn-glycero-3-phosphoglycerol (N-C16:0) metabolism (SMP0682942)

Organism: Neisseria subflava
Category: Metabolite Pathway / Metabolic
Propagated by homology from SMP0653502

## Summary
The metabolism of 1-Acyl-sn-glycero-3-phosphoethanolamine compounds represents a tightly coordinated sequence of biosynthetic and degradative processes that connect lipid metabolism with central carbon pathways such as glycolysis. The pathway typically begins with the formation of glycerol 3-phosphate, generated through the NADPH-dependent reduction of dihydroxyacetone phosphate (DHAP) by glycerol-3-phosphate dehydrogenase, linking the lipid pathway to glycolytic intermediates. This glycerol 3-phosphate then serves as a foundational scaffold for phospholipid biosynthesis. In the first acylation step, glycerol-3-phosphate acyltransferase transfers an acyl group from a corresponding acyl-CoA (such as lauroyl-, myristoyl-, or palmitoyl-CoA) to the sn-1 position, producing a lysophosphatidic acid (LysoPA) species. A second acyl chain, typically unsaturated, is added at the sn-2 position by 1-acylglycerol-3-phosphate O-acyltransferase, forming a fully acylated phosphatidic acid (PA). This PA is then activated by CDP-diglyceride synthetase using cytidine triphosphate (CTP) to yield CDP-diacylglycerol (CDP-DG), a key intermediate in the biosynthesis of phospholipids. Through the action of phosphatidylserine synthase, L-serine is incorporated to form phosphatidylserine (PS), which is subsequently decarboxylated by phosphatidylserine decarboxylase to produce phosphatidylethanolamine (PE). This PE can then undergo N-acylation of its ethanolamine headgroup, catalyzed by phospholipase A1, which transfers an additional acyl group (often saturated) from an acyl-CoA to form 1-Acyl-sn-glycero-3-phosphoethanolamine (N-acyl-PE). At this point, the N-acyl-PE molecule may function as a membrane-associated signaling or structural lipid. However, it can also be routed back into central metabolism. Glycerophosphoryl diester phosphodiesterase hydrolyzes the compound to yield 1-acyl-sn-glycerol 3-phosphate, ethanolamine, and a proton. The liberated ethanolamine is further catabolized by ethanolamine ammonia-lyase, which converts it into acetaldehyde and ammonia. Acetaldehyde is then oxidized by acetaldehyde dehydrogenase in the presence of NAD⁺ and Coenzyme A to form acetyl-CoA, a core metabolic intermediate that feeds directly into the TCA cycle or glycolysis via the acetyl-CoA.